Staphylococcus aureus subsp. aureus MRSA252 SEED model (ModelSEED/ProjectNotebooks): Sialic Acid Metabolism
Organism: Staphylococcus aureus subsp. aureus MRSA252
6 reactions and 8 genes.

1. Acetyl-CoA:D-glucosamine-1-phosphate N-acetyltransferase, EC 2.3.1.157
   Acetyl-CoA + D-Glucosamine1-phosphate -> CoA + H+ + N-Acetyl-D-glucosamine1-phosphate  (cytosol)
   Genes: peg.473

2. UTP:N-acetyl-alpha-D-glucosamine-1-phosphate uridylyltransferase, EC 2.7.7.23
   UTP + N-Acetyl-D-glucosamine1-phosphate <-> PPi + UDP-N-acetylglucosamine  (cytosol)
   Genes: peg.2132

3. UDP-N-acetyl-D-glucosamine 2-epimerase, EC 5.1.3.14
   UDP-N-acetylglucosamine <-> UDP-N-acetyl-D-mannosamine  (cytosol)
   Genes: (peg.2076) or (peg.145)

4. N-Acetyl-D-glucosamine 6-phosphate 2-epimerase, EC 5.1.3.9
   N-Acetyl-D-glucosamine 6-phosphate <-> N-Acetylmannosamine 6-phosphate  (cytosol)
   Genes: peg.297

5. N-Acetylneuraminate pyruvate-lyase, EC 4.1.3.3
   Neu5Ac <-> Pyruvate + N-Acetyl-D-mannosamine  (cytosol)
   Genes: peg.294

6. D-Glucosamine 1-phosphate 1,6-phosphomutase, EC 5.4.2.10
   D-Glucosamine1-phosphate <-> D-Glucosamine phosphate  (cytosol)
   Genes: (peg.2441) or (peg.2124)

Genes: peg.473, peg.297, peg.2076, peg.145, peg.2132, peg.294, peg.2441, peg.2124